Cardiolipin Biosynthesis CL(i-15:0/i-15:0/i-16:0/i-20:0) (PW539805)

Organism: Mus musculus
Category: Metabolic
Propagated by homology from PW451798

Summary:
Cardiolipin (CL) is an important component of the inner mitochondrial membrane where it constitutes about 20% of the total lipid composition. It is essential for the optimal function of numerous enzymes that are involved in mitochondrial energy metabolism (Wikipedia). Cardiolipin biosynthesis occurs mainly in the mitochondria, but there also exists an alternative synthesis route for CDP-diacylglycerol that takes place in the endoplasmic reticulum. This second route may supplement this pathway. All membrane-localized enzymes are coloured dark green in the image. First, dihydroxyacetone phosphate (or glycerone phosphate) from glycolysis is used by the cytosolic enzyme glycerol-3-phosphate dehydrogenase [NAD(+)] to synthesize sn-glycerol 3-phosphate. Second, the mitochondrial outer membrane enzyme glycerol-3-phosphate acyltransferase esterifies an acyl-group to the sn-1 position of sn-glycerol 3-phosphate to form 1-acyl-sn-glycerol 3-phosphate (lysophosphatidic acid or LPA). Third, the enzyme 1-acyl-sn-glycerol-3-phosphate acyltransferase converts LPA into phosphatidic acid (PA or 1,2-diacyl-sn-glycerol 3-phosphate) by esterifying an acyl-group to the sn-2 position of the glycerol backbone. PA is then transferred to the inner mitochondrial membrane to continue cardiolipin synthesis. Fourth, magnesium-dependent phosphatidate cytidylyltransferase catalyzes the conversion of PA into CDP-diacylglycerol. Fifth, CDP-diacylglycerol--glycerol-3-phosphate 3-phosphatidyltransferase synthesizes phosphatidylglycerophosphate (PGP). Sixth, phosphatidylglycerophosphatase and protein-tyrosine phosphatase dephosphorylates PGP to form phosphatidylglycerol (PG). Last, cardiolipin synthase catalyzes the synthesis of cardiolipin by transferring a phosphatidyl group from a second CDP-diacylglycerol to PG. It requires a divalent metal cation cofactor.

Proteins:
Glycerol-3-phosphate dehydrogenase [NAD(+)], cytoplasmic (Gpd1, P13707); Glycerol-3-phosphate dehydrogenase [NAD(+)], cytoplasmic (Gpd1, Q5DTS5); 1-Acyl-sn-glycerol-3-phosphate acyltransferase epsilon (Agpat5, Q9D1E8); 1-acyl-sn-glycerol-3-phosphate acyltransferase epsilon (Agpat5, Q8CGN6); Phosphatidate cytidylyltransferase 2 (Cds2, Q99L43); Phosphatidate cytidylyltransferase 2 (Cds2, Q6NSU1); CDP-diacylglycerol--glycerol-3-phosphate 3-phosphatidyltransferase, mitochondrial (Pgs1, Q8BHF7); CDP-diacylglycerol--glycerol-3-phosphate 3-phosphatidyltransferase, mitochondrial (Pgs1, Q8R4R7); Phosphatidylglycerophosphatase and protein-tyrosine phosphatase 1 (Ptpmt1, Q66GT5); Phosphatidylglycerophosphatase and protein-tyrosine phosphatase 1 (Ptpmt1, Q9D622); Glycerol-3-phosphate acyltransferase; Cardiolipin synthase

Genes in the diagram:
Gpam, Crls1

Metabolites:
CDP-DG(i-15:0/i-15:0); CDP-DG(i-16:0/i-20:0); Coenzyme A; Cytidine monophosphate; Cytidine triphosphate; Dihydroxyacetone phosphate; Glycerol 3-phosphate; Hydrogen Ion; Isopentadecanoyl-CoA; LysoPA(i-15:0/0:0); NAD; NADH; PA(i-15:0/i-15:0); PG(16:0/16:0); Phosphate; Pyrophosphate; Water

Reactions among these elements:
1. Dihydroxyacetone phosphate + NADH => Glycerol 3-phosphate + NAD; enzyme: Glycerol-3-phosphate dehydrogenase [NAD(+)], cytoplasmic (Gpd1)
2. Isopentadecanoyl-CoA + Glycerol 3-phosphate => Coenzyme A + LysoPA(i-15:0/0:0); enzyme: Glycerol-3-phosphate acyltransferase